Transport, Outer Membrane in an organism or community that the file does not name
Subsystem of SRR9220434.asm1 (Gibbons-Lab/2021_microbiome_course_data), a genome-scale metabolic model of an organism or community that the file does not name. It holds 24 reactions.
The model file names no subsystems; reactions are grouped by the subsystem or pathway that their identifiers have in BiGG, VMH, KEGG or MetaCyc, so a group may be only a fragment of its pathway.

reaction | equation | compartment | EC | gene rule | PMID
1,4-alpha-D-glucan transport via diffusion (extracellular to periplasm) irreversible | 1,4-alpha-D-glucan [extracellular space] => 1,4-alpha-D-glucan [periplasm] | several | 2.4.1.161 | - | -
2 5 diketo D gluconate transport via diffusion  extracellular to periplasm | 2,5-diketo-D-gluconate [extracellular space] <=> 2,5-diketo-D-gluconate [periplasm] | several | - | - | -
3OXOADPt LPAREN ex RPAREN | 3-Oxoadipate [extracellular space] <=> 3-Oxoadipate [periplasm] | several | - | - | -
Protocatechuate outher membrane transport | 3,4-Dihydroxybenzoate [extracellular space] <=> 3,4-Dihydroxybenzoate [periplasm] | several | - | - | -
4-Hydroxybenzoate transport (extracellular) | 4-Hydroxybenzoate [extracellular space] <=> 4-Hydroxybenzoate [periplasm] | several | - | - | -
4 Oxopentanoate transport via diffusion | 4 Oxopentanoate [extracellular space] <=> 4 Oxopentanoate [periplasm] | several | - | - | -
Adenosine transport via diffusion (extracellular to periplasm) | Adenosine [extracellular space] <=> Adenosine [periplasm] | several | - | - | -
Benzyl alcohol transport via diffusion (extraorganism to periplasm) | Benzyl alcohol [periplasm] <=> Benzyl alcohol [extracellular space] | several | - | - | -
Co transport via diffusion (extracellular to periplasm) | Carbon monoxide [extracellular space] <=> Carbon monoxide [periplasm] | several | - | none (spontaneous) | -
Creatine transport via diffusion  extracellular to periplasm | Creatine cytosol [extracellular space] <=> Creatine cytosol [periplasm] | several | - | - | -
Creatinine transport via diffusion  extracellular to periplasm | Creatinine [extracellular space] <=> Creatinine [periplasm] | several | - | - | -
Ferric-dicitrate transport via ton system (extracellular) | Fe(III)dicitrate [extracellular space] + H+ [periplasm] => Fe(III)dicitrate [periplasm] + H+ [cytosol] | several | - | - | -
Fe-enterobactin transport via ton system (extracellular) | Fe-enterobactin [extracellular space] + H+ [periplasm] => Fe-enterobactin [periplasm] + H+ [cytosol] | several | - | - | -
Glutarate transport via diffusion  extracellular to periplasm | Glutarate [extracellular space] <=> Glutarate [periplasm] | several | - | - | -
Bicarbonate transport via diffusion (extracellular to periplasm) | Bicarbonate [extracellular space] <=> Bicarbonate [periplasm] | several | - | - | -
MaltoseMaltotriose transport via diffusion (extracellular to periplasm) irreversible | Maltose [extracellular space] => Maltose [periplasm] | several | - | - | -
Phenylethanol transport difusion | Phenylethyl alcohol [extracellular space] <=> Phenylethyl alcohol [periplasm] | several | - | - | -
R 3 Hydroxy acid transport diffusion C100  extracellular to periplasm | 3 hydroxydecanoic acid [periplasm] <=> 3 hydroxydecanoic acid [extracellular space] | several | - | - | -
R 3 Hydroxy acid transport diffusion C101  extracellular to periplasm | 3 Hydroxy 4Z decenic acid [periplasm] <=> 3 Hydroxy 4Z decenic acid [extracellular space] | several | - | - | -
R 3 Hydroxy acid transport diffusion C140  extracellularperiplasm | 3 Hydroxytetradecanoic acid [periplasm] <=> 3 Hydroxytetradecanoic acid [extracellular space] | several | - | - | -
R 3 Hydroxy acid transport diffusion C80  extracellular to periplasm | 3 hydroxyoctanoic acid [periplasm] <=> 3 hydroxyoctanoic acid [extracellular space] | several | - | - | -
Salmochelin S4 Fe III transport via ton system extracellular | H+ [periplasm] + Salmochelin-S4-Fe-III [extracellular space] => H+ [cytosol] + Salmochelin-S4-Fe-III [periplasm] | several | - | - | -
Trinitrotoluene transport via diffusion  extracellular to periplasm  irreversible | 2 4 6 Trinitrotoluene [extracellular space] => 2 4 6 Trinitrotoluene [periplasm] | several | - | - | -
Uridine transport via diffusion (extracellular to periplasm) | Uridine [extracellular space] <=> Uridine [periplasm] | several | - | - | -